One carbon pool by folate in Neisseria meningitidis
Subsystem of 487.517 (emmamglass/PATHGENN), a genome-scale metabolic model of Neisseria meningitidis. It holds 15 reactions and 13 genes.
The model file names no subsystems; reactions are grouped by the subsystem or pathway that their identifiers have in BiGG, VMH, KEGG or MetaCyc, so a group may be only a fragment of its pathway.
Gene identifiers with a prefix, such as nma:NMA0330, appear to be sequence matches in KEGG and can belong to other species.

1. 5-Formyltetrahydrofolate Cyclo-Ligase, EC 6.3.3.2
   5-Formyltetrahydrofolate + ATP → ADP + Phosphate + 5-10-Methenyltetrahydrofolate  (cytosol)
   Genes: nma:NMA0330

2. N2-Formyl-N1-(5-phospho-D-ribosyl)glycinamide formyltransferase, EC 2.1.2.2
   N-Formyl-GAR + 2 H+ + Tetrahydrofolate ⇌ 5-10-Methenyltetrahydrofolate + GAR + H2O  (cytosol)
   Genes: nmw:NMAA_1247

3. Methenyltetrahydrofolate Cyclohydrolase, EC 3.5.4.9
   H+ + 10-Formyltetrahydrofolate ⇌ H2O + 5-10-Methenyltetrahydrofolate  (cytosol)
   Genes: nmx:NMA510612_0372

4. Methylenetetrahydrofolate Dehydrogenase (Nadp+), EC 1.5.1.5
   NADPH + 5-10-Methenyltetrahydrofolate ⇌ NADP + 5-10-Methylenetetrahydrofolate  (cytosol)
   Genes: nmx:NMA510612_0372

5. 5-Methyltetrahydrofolate:Nad+ Oxidoreductase, EC 1.5.1.20
   NADH + H+ + 5-10-Methylenetetrahydrofolate ⇌ 5-Methyltetrahydrofolate + NAD  (cytosol)
   Genes: nmh:NMBH4476_1228

6. 5,10-methylenetetrahydrofolate reductase (FADH)-(NADP), EC 1.5.1.20
   NADPH + H+ + 5-10-Methylenetetrahydrofolate ⇌ NADP + 5-Methyltetrahydrofolate  (cytosol)
   Genes: nmh:NMBH4476_1228

7. RXN-6321, EC 2.1.2.10
   H+ + 5-Formyltetrahydrofolate → H2O + 5-10-Methenyltetrahydrofolate  (cytosol)
   Genes: mym:A176_000558 or nms:NMBM01240355_0573

8. 5,6,7,8-Tetrahydrofolate:Nadp+ Oxidoreductase, EC 1.5.1.3
   Folate + 2 NADPH + 2 H+ ⇌ 2 NADP + Tetrahydrofolate  (cytosol)
   Genes: nma:NMA2179 or this:HZT40_08735

9. 5,6,7,8-tetrahydrofolate:NADP+ oxidoreductase, EC 1.5.1.3
   NADP + Tetrahydrofolate ⇌ NADPH + H+ + Dihydrofolate  (cytosol)
   Genes: nma:NMA2179 or this:HZT40_08735

10. Dihydrofolate:NAD+ oxidoreductase, EC 1.5.1.3
   Dihydrofolate + NAD ⇌ NADH + H+ + Folate  (cytosol)
   Genes: nma:NMA2179 or this:HZT40_08735

11. 5,6,7,8-Tetrahydrofolate:NAD+ oxidoreductase, EC 1.5.1.3
   2 NAD + Tetrahydrofolate ⇌ 2 NADH + 2 H+ + Folate  (cytosol)
   Genes: nma:NMA2179 or this:HZT40_08735

12. Dihydrofolate:NADP+ oxidoreductase, EC 1.5.1.3
   NADP + Dihydrofolate ⇌ NADPH + H+ + Folate  (cytosol)
   Genes: nma:NMA2179 or this:HZT40_08735

13. 5,6,7,8-Tetrahydrofolate:NAD+ oxidoreductase, EC 1.5.1.3
   NADH + H+ + Dihydrofolate ⇌ NAD + Tetrahydrofolate  (cytosol)
   Genes: nma:NMA2179 or this:HZT40_08735

14. Formate--Tetrahydrofolate Ligase, EC 6.3.4.3
   ATP + Formate + Tetrahydrofolate ⇌ ADP + Phosphate + 10-Formyltetrahydrofolate  (cytosol)
   Genes: asac:ATHSA_0965 or nmx:NMA510612_0683

15. 10-Formyltetrahydrofolate:L-methionyl-tRNA N-formyltransferase, EC 2.1.2.9
   L-Methionyl-tRNA + 10-Formyltetrahydrofolate ⇌ N-Formylmethionyl-tRNA + H+ + Tetrahydrofolate  (cytosol)
   Genes: nma:NMA0163 or exm:U719_10860 or srb:P148_SR1C001G0826

Genes: nmw:NMAA_1247, nma:NMA2179, this:HZT40_08735, nma:NMA0330, asac:ATHSA_0965, nmx:NMA510612_0683, mym:A176_000558, nms:NMBM01240355_0573, nma:NMA0163, exm:U719_10860, srb:P148_SR1C001G0826, nmh:NMBH4476_1228, nmx:NMA510612_0372